AGORA2 Enterococcus faecium E1573: genome-scale metabolic model of Enterococcus faecium E1573 (version 2.01)
AGORA2 reconstructs the metabolism of human-associated microbes: drafts from KBase/ModelSEED refined with the DEMETER pipeline (Heinken et al. 2023, PMID 36658342).

The model has 1075 reactions, 951 metabolites and 775 genes. Metabolites by compartment: cytosol 802, extracellular space 149.

Subsystems (reactions, genes):
- Exchange/demand reaction: 162, 113
- Transport, extracellular: 157, 191
- Glycerophospholipid metabolism: 112, 21
- Fatty acid synthesis: 101, 7
- Cell wall biosynthesis: 57, 26
- Nucleotide interconversion: 57, 31
- Glycolysis/gluconeogenesis: 29, 47
- Pentose phosphate pathway: 25, 24
- Pyrimidine synthesis: 22, 16
- Ubiquinone and other terpenoid-quinone biosynthesis: 19, 2
- Pyruvate metabolism: 18, 20
- Peptide metabolism: 18, 3
- Methionine and cysteine metabolism: 15, 20
- Arginine and proline metabolism: 12, 13
- Aminosugar metabolism: 12, 13
- Terpenoid backbone biosynthesis: 12, 5
- Pentose and glucuronate interconversions: 11, 13
- Purine synthesis: 11, 12
- Phenylalanine metabolism: 11, 14
- Folate metabolism: 11, 12
- Fructose and mannose metabolism: 11, 11
- Galactose metabolism: 10, 14
- NAD metabolism: 10, 8
- CoA synthesis: 9, 10
- Starch and sucrose metabolism: 9, 13
- Glycine, serine, alanine, and threonine metabolism: 8, 8
- Lysine metabolism: 7, 6
- Purine catabolism: 7, 6
- Vitamin B12 metabolism: 7, 1
- Valine, leucine, and isoleucine metabolism: 7, 4
- Pyrimidine catabolism: 7, 6
- Alanine and aspartate metabolism: 6, 8
- Reactions with no subsystem: 6, 7
- Tyrosine metabolism: 5, 9
- Glutamate metabolism: 5, 5
- Squalene and cholesterol synthesis: 5, 5
- Citric acid cycle: 5, 5
- Thiamine metabolism: 5, 6
- Propanoate metabolism: 4, 5
- Nucleotide salvage pathway: 4, 4
- Glutathione metabolism: 4, 5
- Plant polysaccharide degradation: 4, 2
- Drug metabolism: 4, 2
- Cholesterol metabolism: 4, 4
- Vitamin B6 metabolism: 4, 5
- Vitamin B2 metabolism: 4, 8
- Bile acid metabolism: 4, 3
- Glyoxylate and dicarboxylate metabolism: 3, 2
- Inositol phosphate metabolism: 3, 1
- ROS detoxification: 3, 3
- Benzoate degradation: 2, 2
- Butanoate metabolism: 2, 1
- Fatty acid oxidation: 2, 4
- Nucleotide sugar metabolism: 2, 3
- Urea cycle: 2, 1
- Others: 2, 5
- Methane metabolism: 1, 1
- Phosphonate and phosphinate metabolism: 1, 1
- Ascorbate and aldarate metabolism: 1, 1
- Biotin metabolism: 1, 3
- Heme synthesis: 1, 1
- Heparan sulfate degradation: 1, 2
- tRNA Charging: 1, 1
- Miscellaneous: 1, 0
- Histidine metabolism: 1, 1
- Selenoamino acid metabolism: 1, 1
- Biosynthesis of siderophore group nonribosomal peptides: 1, 2
- Aminophosphonate metabolism: 1, 2
- Oxidative phosphorylation: 1, 1
- Lipoate metabolism: 1, 1
- Lipopolysaccharide biosynthesis: 1, 1
- Sulfur metabolism: 1, 2
- Unassigned: 1, 5